# Cardiolipin Biosynthesis CL(18:4(6Z,9Z,12Z,15Z)/20:4(5Z,8Z,11Z,14Z)/20:5(5Z,8Z,11Z,14Z,17Z)/20:2(11Z,14Z)) (PW251865)

Organism: Homo sapiens
Category: Metabolic

## Description
Cardiolipin (CL) is an important component of the inner mitochondrial membrane where it constitutes about 20% of the total lipid composition. It is essential for the optimal function of numerous enzymes that are involved in mitochondrial energy metabolism (Wikipedia). Cardiolipin biosynthesis occurs mainly in the mitochondria, but there also exists an alternative synthesis route for CDP-diacylglycerol that takes place in the endoplasmic reticulum. This second route may supplement this pathway. All membrane-localized enzymes are coloured dark green in the image. First, dihydroxyacetone phosphate (or glycerone phosphate) from glycolysis is used by the cytosolic enzyme glycerol-3-phosphate dehydrogenase [NAD(+)] to synthesize sn-glycerol 3-phosphate. Second, the mitochondrial outer membrane enzyme glycerol-3-phosphate acyltransferase esterifies an acyl-group to the sn-1 position of sn-glycerol 3-phosphate to form 1-acyl-sn-glycerol 3-phosphate (lysophosphatidic acid or LPA). Third, the enzyme 1-acyl-sn-glycerol-3-phosphate acyltransferase converts LPA into phosphatidic acid (PA or 1,2-diacyl-sn-glycerol 3-phosphate) by esterifying an acyl-group to the sn-2 position of the glycerol backbone. PA is then transferred to the inner mitochondrial membrane to continue cardiolipin synthesis. Fourth, magnesium-dependent phosphatidate cytidylyltransferase catalyzes the conversion of PA into CDP-diacylglycerol. Fifth, CDP-diacylglycerol--glycerol-3-phosphate 3-phosphatidyltransferase synthesizes phosphatidylglycerophosphate (PGP). Sixth, phosphatidylglycerophosphatase and protein-tyrosine phosphatase dephosphorylates PGP to form phosphatidylglycerol (PG). Last, cardiolipin synthase catalyzes the synthesis of cardiolipin by transferring a phosphatidyl group from a second CDP-diacylglycerol to PG. It requires a divalent metal cation cofactor.

## Reactions among these elements
1. Dihydroxyacetone phosphate + NADH => Glycerol 3-phosphate + NAD; catalyst: Glycerol-3-phosphate dehydrogenase [NAD(+)], cytoplasmic (GPD1)
2. Stearidonoyl-CoA + Glycerol 3-phosphate => Coenzyme A + LysoPA(18:4(6Z,9Z,12Z,15Z)/0:0); catalyst: Glycerol-3-phosphate acyltransferase (GPAM)
3. LysoPA(18:4(6Z,9Z,12Z,15Z)/0:0) + Arachidonyl-CoA => Coenzyme A + PA(18:4(6Z,9Z,12Z,15Z)/20:4(5Z,8Z,11Z,14Z)); catalyst: 1-Acyl-sn-glycerol-3-phosphate acyltransferase epsilon

## Proteins
Glycerol-3-phosphate dehydrogenase [NAD(+)], cytoplasmic (GPD1, P21695); 1-Acyl-sn-glycerol-3-phosphate acyltransferase epsilon (AGPAT5, Q9NUQ2); Phosphatidate cytidylyltransferase 2 (CDS2, O95674); CDP-diacylglycerol--glycerol-3-phosphate 3-phosphatidyltransferase, mitochondrial (PGS1, Q32NB8); Phosphatidylglycerophosphatase and protein-tyrosine phosphatase 1 (PTPMT1, Q8WUK0); Cardiolipin synthase (CRLS1, Q9UJA2); Glycerol-3-phosphate acyltransferase

## Genes in the diagram
GPAM

## Metabolites
Arachidonyl-CoA; Coenzyme A; Cytidine monophosphate; Cytidine triphosphate; Dihydroxyacetone phosphate; Glycerol 3-phosphate; Hydrogen Ion; LysoPA(18:4(6Z,9Z,12Z,15Z)/0:0); NAD; NADH; PA(18:4(6Z,9Z,12Z,15Z)/20:4(5Z,8Z,11Z,14Z)); PG(16:0/16:0); Phosphate; Pyrophosphate; Stearidonoyl-CoA; Water

## References
PMID 16678169, PMID 21173190, PMID 22409430, PMID 16460752